A KEGG organism pathway
Organism: Lactococcus lactis AI06 (Prokaryotes > Bacteria > Bacilli > Lactococcus)
Genes are placed on KEGG's reference pathway by orthology. The organism may not use every step.

## Reaction sequence 1
1. Acetyl-[acyl-carrier protein] + Malonyl-[acyl-carrier protein] => Acetoacetyl-[acp]. Acetyl-[acyl-carrier protein] + Malonyl-[acyl-carrier protein] <=> Acetoacetyl-[acp] + CO2 + Acyl-carrier protein (R04355, EC 2.3.1.179). Catalysed by 3-oxoacyl-[acyl-carrier-protein] synthase II: fabF (LG36_0760).
2. Acetoacetyl-[acp] => (3R)-3-Hydroxybutanoyl-[acyl-carrier protein]. (3R)-3-Hydroxybutanoyl-[acyl-carrier protein] + NADP+ <=> Acetoacetyl-[acp] + NADPH + H+ (R04533, EC 1.1.1.100). Catalysed by 3-oxoacyl-[acyl-carrier protein] reductase: fabG1 (LG36_0759), yiaB (LG36_0780), fabG (LG36_1740).
3. (3R)-3-Hydroxybutanoyl-[acyl-carrier protein] => But-2-enoyl-[acyl-carrier protein]. (3R)-3-Hydroxybutanoyl-[acyl-carrier protein] <=> But-2-enoyl-[acyl-carrier protein] + H2O (R04428, EC 4.2.1.59). Catalysed by 3-hydroxyacyl-[acyl-carrier-protein] dehydratase: fabZ1 (LG36_0490), fabZ2 (LG36_0762).
4. But-2-enoyl-[acyl-carrier protein] => Butyryl-[acp]. Butyryl-[acp] + NAD+ <=> But-2-enoyl-[acyl-carrier protein] + NADH + H+ (R04429, EC 1.3.1.9). Catalysed by enoyl-[acyl-carrier protein] reductase I: fabI (LG36_0491); enoyl-[acyl-carrier protein] reductase II: fabL (LG36_1741). Alternatively: Butyryl-[acp] + NADP+ <=> But-2-enoyl-[acyl-carrier protein] + NADPH + H+ (R04430, EC 1.3.1.10). Catalysed by enoyl-[acyl-carrier protein] reductase I: fabI.
5. Butyryl-[acp] + Malonyl-[acyl-carrier protein] => 3-Oxohexanoyl-[acp]. Butyryl-[acp] + Malonyl-[acyl-carrier protein] <=> 3-Oxohexanoyl-[acp] + CO2 + Acyl-carrier protein (R04952, EC 2.3.1.179). Catalysed by 3-oxoacyl-[acyl-carrier-protein] synthase II: fabF.
6. 3-Oxohexanoyl-[acp] => (3R)-3-Hydroxyhexanoyl-[acyl-carrier protein]. (3R)-3-Hydroxyhexanoyl-[acyl-carrier protein] + NADP+ <=> 3-Oxohexanoyl-[acp] + NADPH + H+ (R04953, EC 1.1.1.100). Catalysed by 3-oxoacyl-[acyl-carrier protein] reductase: fabG1, yiaB, fabG.
7. (3R)-3-Hydroxyhexanoyl-[acyl-carrier protein] => trans-Hex-2-enoyl-[acp]. (3R)-3-Hydroxyhexanoyl-[acyl-carrier protein] <=> trans-Hex-2-enoyl-[acp] + H2O (R04954, EC 4.2.1.59). Catalysed by 3-hydroxyacyl-[acyl-carrier-protein] dehydratase: fabZ1, fabZ2.
8. trans-Hex-2-enoyl-[acp] => Hexanoyl-[acp]. Hexanoyl-[acp] + NAD+ <=> trans-Hex-2-enoyl-[acp] + NADH + H+ (R04955, EC 1.3.1.9). Catalysed by enoyl-[acyl-carrier protein] reductase I: fabI; enoyl-[acyl-carrier protein] reductase II: fabL. Alternatively: Hexanoyl-[acp] + NADP+ <=> trans-Hex-2-enoyl-[acp] + NADPH + H+ (R04956, EC 1.3.1.10). Catalysed by enoyl-[acyl-carrier protein] reductase I: fabI.
9. Hexanoyl-[acp] + Malonyl-[acyl-carrier protein] => 3-Oxooctanoyl-[acp]. Hexanoyl-[acp] + Malonyl-[acyl-carrier protein] <=> 3-Oxooctanoyl-[acp] + CO2 + Acyl-carrier protein (R04957, EC 2.3.1.179). Catalysed by 3-oxoacyl-[acyl-carrier-protein] synthase II: fabF.
10. 3-Oxooctanoyl-[acp] => (3R)-3-Hydroxyoctanoyl-[acyl-carrier protein]. (3R)-3-Hydroxyoctanoyl-[acyl-carrier protein] + NADP+ <=> 3-Oxooctanoyl-[acp] + NADPH + H+ (R04536, EC 1.1.1.100). Catalysed by 3-oxoacyl-[acyl-carrier protein] reductase: fabG1, yiaB, fabG.
11. (3R)-3-Hydroxyoctanoyl-[acyl-carrier protein] => trans-Oct-2-enoyl-[acp]. (3R)-3-Hydroxyoctanoyl-[acyl-carrier protein] <=> trans-Oct-2-enoyl-[acp] + H2O (R04537, EC 4.2.1.59). Catalysed by 3-hydroxyacyl-[acyl-carrier-protein] dehydratase: fabZ1, fabZ2.
12. trans-Oct-2-enoyl-[acp] => Octanoyl-[acp]. Octanoyl-[acp] + NAD+ <=> trans-Oct-2-enoyl-[acp] + NADH + H+ (R04958, EC 1.3.1.9). Catalysed by enoyl-[acyl-carrier protein] reductase I: fabI; enoyl-[acyl-carrier protein] reductase II: fabL. Alternatively: Octanoyl-[acp] + NADP+ <=> trans-Oct-2-enoyl-[acp] + NADPH + H+ (R04959, EC 1.3.1.10). Catalysed by enoyl-[acyl-carrier protein] reductase I: fabI.
13. Octanoyl-[acp] + Malonyl-[acyl-carrier protein] => 3-Oxodecanoyl-[acp]. Octanoyl-[acp] + Malonyl-[acyl-carrier protein] <=> 3-Oxodecanoyl-[acp] + CO2 + Acyl-carrier protein (R04960, EC 2.3.1.179). Catalysed by 3-oxoacyl-[acyl-carrier-protein] synthase II: fabF.
14. 3-Oxodecanoyl-[acp] => (3R)-3-Hydroxydecanoyl-[acyl-carrier protein]. (3R)-3-Hydroxydecanoyl-[acyl-carrier protein] + NADP+ <=> 3-Oxodecanoyl-[acp] + NADPH (R04534, EC 1.1.1.100). Catalysed by 3-oxoacyl-[acyl-carrier protein] reductase: fabG1, yiaB, fabG.
15. (3R)-3-Hydroxydecanoyl-[acyl-carrier protein] => trans-Dec-2-enoyl-[acp]. (3R)-3-Hydroxydecanoyl-[acyl-carrier protein] <=> trans-Dec-2-enoyl-[acp] + H2O (R04535, EC 4.2.1.59). Catalysed by 3-hydroxyacyl-[acyl-carrier-protein] dehydratase: fabZ1, fabZ2.
16. trans-Dec-2-enoyl-[acp] => Decanoyl-[acp]. Decanoyl-[acp] + NAD+ <=> trans-Dec-2-enoyl-[acp] + NADH + H+ (R04961, EC 1.3.1.9). Catalysed by enoyl-[acyl-carrier protein] reductase I: fabI; enoyl-[acyl-carrier protein] reductase II: fabL. Alternatively: Decanoyl-[acp] + NADP+ <=> trans-Dec-2-enoyl-[acp] + NADPH + H+ (R04962, EC 1.3.1.10). Catalysed by enoyl-[acyl-carrier protein] reductase I: fabI.
17. Decanoyl-[acp] + Malonyl-[acyl-carrier protein] => 3-Oxododecanoyl-[acp]. Decanoyl-[acp] + Malonyl-[acyl-carrier protein] <=> 3-Oxododecanoyl-[acp] + CO2 + Acyl-carrier protein (R04963, EC 2.3.1.179). Catalysed by 3-oxoacyl-[acyl-carrier-protein] synthase II: fabF.
18. 3-Oxododecanoyl-[acp] => (3R)-3-Hydroxydodecanoyl-[acyl-carrier protein]. (3R)-3-Hydroxydodecanoyl-[acyl-carrier protein] + NADP+ <=> 3-Oxododecanoyl-[acp] + NADPH + H+ (R04964, EC 1.1.1.100). Catalysed by 3-oxoacyl-[acyl-carrier protein] reductase: fabG1, yiaB, fabG.
19. (3R)-3-Hydroxydodecanoyl-[acyl-carrier protein] => trans-Dodec-2-enoyl-[acp]. (3R)-3-Hydroxydodecanoyl-[acyl-carrier protein] <=> trans-Dodec-2-enoyl-[acp] + H2O (R04965, EC 4.2.1.59). Catalysed by 3-hydroxyacyl-[acyl-carrier-protein] dehydratase: fabZ1, fabZ2.
20. trans-Dodec-2-enoyl-[acp] => Dodecanoyl-[acyl-carrier protein]. Dodecanoyl-[acyl-carrier protein] + NAD+ <=> trans-Dodec-2-enoyl-[acp] + NADH + H+ (R04724, EC 1.3.1.9). Catalysed by enoyl-[acyl-carrier protein] reductase I: fabI; enoyl-[acyl-carrier protein] reductase II: fabL. Alternatively: Dodecanoyl-[acyl-carrier protein] + NADP+ <=> trans-Dodec-2-enoyl-[acp] + NADPH + H+ (R04725, EC 1.3.1.10). Catalysed by enoyl-[acyl-carrier protein] reductase I: fabI.
21. Dodecanoyl-[acyl-carrier protein] + Malonyl-[acyl-carrier protein] => 3-Oxotetradecanoyl-[acp]. Dodecanoyl-[acyl-carrier protein] + Malonyl-[acyl-carrier protein] <=> 3-Oxotetradecanoyl-[acp] + CO2 + Acyl-carrier protein (R04726, EC 2.3.1.179). Catalysed by 3-oxoacyl-[acyl-carrier-protein] synthase II: fabF.
22. 3-Oxotetradecanoyl-[acp] => (3R)-3-Hydroxytetradecanoyl-[acyl-carrier protein]. (3R)-3-Hydroxytetradecanoyl-[acyl-carrier protein] + NADP+ <=> 3-Oxotetradecanoyl-[acp] + NADPH + H+ (R04566, EC 1.1.1.100). Catalysed by 3-oxoacyl-[acyl-carrier protein] reductase: fabG1, yiaB, fabG.
23. (3R)-3-Hydroxytetradecanoyl-[acyl-carrier protein] => trans-Tetradec-2-enoyl-[acp]. (3R)-3-Hydroxytetradecanoyl-[acyl-carrier protein] <=> trans-Tetradec-2-enoyl-[acp] + H2O (R04568, EC 4.2.1.59). Catalysed by 3-hydroxyacyl-[acyl-carrier-protein] dehydratase: fabZ1, fabZ2.
24. trans-Tetradec-2-enoyl-[acp] => Tetradecanoyl-[acp]. Tetradecanoyl-[acp] + NAD+ <=> trans-Tetradec-2-enoyl-[acp] + NADH + H+ (R04966, EC 1.3.1.9). Catalysed by enoyl-[acyl-carrier protein] reductase I: fabI; enoyl-[acyl-carrier protein] reductase II: fabL. Alternatively: Tetradecanoyl-[acp] + NADP+ <=> trans-Tetradec-2-enoyl-[acp] + NADPH + H+ (R04967, EC 1.3.1.10). Catalysed by enoyl-[acyl-carrier protein] reductase I: fabI.
25. Tetradecanoyl-[acp] + Malonyl-[acyl-carrier protein] => 3-Oxohexadecanoyl-[acp]. Tetradecanoyl-[acp] + Malonyl-[acyl-carrier protein] <=> 3-Oxohexadecanoyl-[acp] + CO2 + Acyl-carrier protein (R04968, EC 2.3.1.179). Catalysed by 3-oxoacyl-[acyl-carrier-protein] synthase II: fabF.
26. 3-Oxohexadecanoyl-[acp] => (3R)-3-Hydroxypalmitoyl-[acyl-carrier protein]. (3R)-3-Hydroxypalmitoyl-[acyl-carrier protein] + NADP+ <=> 3-Oxohexadecanoyl-[acp] + NADPH + H+ (R04543, EC 1.1.1.100). Catalysed by 3-oxoacyl-[acyl-carrier protein] reductase: fabG1, yiaB, fabG.
27. (3R)-3-Hydroxypalmitoyl-[acyl-carrier protein] => trans-Hexadec-2-enoyl-[acp]. (3R)-3-Hydroxypalmitoyl-[acyl-carrier protein] <=> trans-Hexadec-2-enoyl-[acp] + H2O (R04544, EC 4.2.1.59). Catalysed by 3-hydroxyacyl-[acyl-carrier-protein] dehydratase: fabZ1, fabZ2.
28. trans-Hexadec-2-enoyl-[acp] => Hexadecanoyl-[acp]. Hexadecanoyl-[acp] + NAD+ <=> trans-Hexadec-2-enoyl-[acp] + NADH + H+ (R04969, EC 1.3.1.9). Catalysed by enoyl-[acyl-carrier protein] reductase I: fabI; enoyl-[acyl-carrier protein] reductase II: fabL. Alternatively: Hexadecanoyl-[acp] + NADP+ <=> trans-Hexadec-2-enoyl-[acp] + NADPH + H+ (R04970, EC 1.3.1.10). Catalysed by enoyl-[acyl-carrier protein] reductase I: fabI.

## Reaction sequence 2 (genes listed for only part of it)
1. Acetyl-CoA => Malonyl-CoA. ATP + Acetyl-CoA + HCO3- <=> ADP + Orthophosphate + Malonyl-CoA (R00742, EC 6.4.1.2). Catalysed by acetyl-CoA carboxylase, biotin carboxylase subunit: accC (LG36_0764); acetyl-CoA carboxylase carboxyl transferase subunit alpha: accA (LG36_0766); acetyl-CoA carboxylase carboxyl transferase subunit beta: accD (LG36_0765); acetyl-CoA carboxylase biotin carboxyl carrier protein: LG36_0761.
2. Malonyl-CoA => Malonyl-[acyl-carrier protein]. Malonyl-CoA + Acyl-carrier protein <=> CoA + Malonyl-[acyl-carrier protein] (R01626, EC 2.3.1.39). Catalysed by [acyl-carrier-protein] S-malonyltransferase: fabD (LG36_0758).
3. From the substrate of step 1: Acetyl-CoA => Acetyl-[acyl-carrier protein]. Reaction R01624. No gene is listed for this step.
4. Acetyl-[acyl-carrier protein] + Malonyl-[acyl-carrier protein] => Acetoacetyl-[acp]. Reaction R04355 (fabF), as in step 1 of reaction sequence 1.
- Alternative to steps 3-4: Acetyl-CoA + Malonyl-[acyl-carrier protein] => Acetoacetyl-[acp]. Acetyl-CoA + Malonyl-[acyl-carrier protein] <=> Acetoacetyl-[acp] + CoA + CO2 (R10707, EC 2.3.1.180). Catalysed by 3-oxoacyl-[acyl-carrier-protein] synthase III: fabH (LG36_0756).

## Further reactions
- 3-Oxohexanoyl-CoA <=> Butanoyl-CoA + Acetyl-CoA. Acetyl-CoA + Butanoyl-CoA <=> CoA + 3-Oxohexanoyl-CoA (R01177, EC 2.3.1.9). Catalysed by acetyl-CoA C-acetyltransferase: thiL (LG36_1521), fadA (LG36_1738).
- Acetoacetyl-CoA <=> Acetyl-CoA. 2 Acetyl-CoA <=> CoA + Acetoacetyl-CoA (R00238, EC 2.3.1.9). Catalysed by acetyl-CoA C-acetyltransferase: thiL, fadA.
- Hexadecanoyl-[acp] => 3-Oxostearoyl-[acp]. Hexadecanoyl-[acp] + Malonyl-[acyl-carrier protein] <=> 3-Oxostearoyl-[acp] + Acyl-carrier protein + CO2 (R07762, EC 2.3.1.179). Catalysed by 3-oxoacyl-[acyl-carrier-protein] synthase II: fabF.
- 3-Oxostearoyl-[acp] => (3R)-3-Hydroxyoctadecanoyl-[acyl-carrier protein]. 3-Oxostearoyl-[acp] + NADPH + H+ <=> (3R)-3-Hydroxyoctadecanoyl-[acyl-carrier protein] + NADP+ (R07763, EC 1.1.1.100). Catalysed by 3-oxoacyl-[acyl-carrier protein] reductase: fabG1, yiaB, fabG.
- (3R)-3-Hydroxyoctadecanoyl-[acyl-carrier protein] => (2E)-Octadecenoyl-[acp]. (3R)-3-Hydroxyoctadecanoyl-[acyl-carrier protein] <=> (2E)-Octadecenoyl-[acp] + H2O (R07764, EC 2.3.1.-, 4.2.1.-). Catalysed by 3-hydroxyacyl-[acyl-carrier-protein] dehydratase: fabZ1, fabZ2.
- (2E)-Octadecenoyl-[acp] => Octadecanoyl-[acyl-carrier protein]. (2E)-Octadecenoyl-[acp] + NADH + H+ <=> Octadecanoyl-[acyl-carrier protein] + NAD+ (R07765, EC 1.3.1.9). Catalysed by enoyl-[acyl-carrier protein] reductase I: fabI; enoyl-[acyl-carrier protein] reductase II: fabL.

Name of this pathway: Fatty acid metabolism - Lactococcus lactis AI06
KEGG pathway llj01212
Class: Pathway map

## Modules complete in this genome
- Fatty acid biosynthesis, initiation (M00082)
- Fatty acid biosynthesis, elongation (M00083)
